# Biosynthesis of amino acids - Kangiella profundi
KEGG pathway kpd01230
Organism: Kangiella profundi (Prokaryotes > Bacteria > other Gammaproteobacteria > Kangiella)
Projected from a reference pathway through KEGG orthologs, so not all of it need apply to this organism.
Class: Pathway map

[Lysine biosynthesis, succinyl-DAP pathway, aspartate => lysine (module M00016, complete in this genome)]
1. L-Aspartate => 4-Phospho-L-aspartate. ATP + L-Aspartate <=> ADP + 4-Phospho-L-aspartate (R00480, EC 2.7.2.4). Catalysed by bifunctional aspartokinase / homoserine dehydrogenase 2: CW740_04800; bifunctional diaminopimelate decarboxylase / aspartate kinase: CW740_08520, CW740_10045.
2. 4-Phospho-L-aspartate => L-Aspartate 4-semialdehyde. L-Aspartate 4-semialdehyde + Orthophosphate + NADP+ <=> 4-Phospho-L-aspartate + NADPH + H+ (R02291, EC 1.2.1.11). Catalysed by aspartate-semialdehyde dehydrogenase: CW740_06975.
3. L-Aspartate 4-semialdehyde => (2S,4S)-4-Hydroxy-2,3,4,5-tetrahydrodipicolinate. L-Aspartate 4-semialdehyde + Pyruvate <=> (2S,4S)-4-Hydroxy-2,3,4,5-tetrahydrodipicolinate + H2O (R10147, EC 4.3.3.7). Catalysed by 4-hydroxy-tetrahydrodipicolinate synthase: CW740_04720.
4. (2S,4S)-4-Hydroxy-2,3,4,5-tetrahydrodipicolinate => 2,3,4,5-Tetrahydrodipicolinate. 2,3,4,5-Tetrahydrodipicolinate + NAD+ + H2O <=> (2S,4S)-4-Hydroxy-2,3,4,5-tetrahydrodipicolinate + NADH + H+ (R04198, EC 1.17.1.8). Catalysed by 4-hydroxy-tetrahydrodipicolinate reductase: CW740_11175. Alternatively: 2,3,4,5-Tetrahydrodipicolinate + NADP+ + H2O <=> (2S,4S)-4-Hydroxy-2,3,4,5-tetrahydrodipicolinate + NADPH + H+ (R04199, EC 1.17.1.8). Catalysed by 4-hydroxy-tetrahydrodipicolinate reductase: CW740_11175.
5. 2,3,4,5-Tetrahydrodipicolinate => N-Succinyl-2-L-amino-6-oxoheptanedioate. Succinyl-CoA + 2,3,4,5-Tetrahydrodipicolinate + H2O <=> CoA + N-Succinyl-2-L-amino-6-oxoheptanedioate (R04365, EC 2.3.1.117). Catalysed by 2,3,4,5-tetrahydropyridine-2,6-dicarboxylate N-succinyltransferase: dapD (CW740_08965).
6. N-Succinyl-2-L-amino-6-oxoheptanedioate => N-Succinyl-LL-2,6-diaminoheptanedioate. N-Succinyl-LL-2,6-diaminoheptanedioate + 2-Oxoglutarate <=> N-Succinyl-2-L-amino-6-oxoheptanedioate + L-Glutamate (R04475, EC 2.6.1.17). Catalysed by acetylornithine/N-succinyldiaminopimelate aminotransferase: CW740_03595.
7. N-Succinyl-LL-2,6-diaminoheptanedioate => LL-2,6-Diaminoheptanedioate. N-Succinyl-LL-2,6-diaminoheptanedioate + H2O <=> Succinate + LL-2,6-Diaminoheptanedioate (R02734, EC 3.5.1.18). Catalysed by succinyl-diaminopimelate desuccinylase: CW740_08720, CW740_08975.
8. LL-2,6-Diaminoheptanedioate <=> meso-2,6-Diaminoheptanedioate (R02735, EC 5.1.1.7). Catalysed by diaminopimelate epimerase: CW740_00595.
9. meso-2,6-Diaminoheptanedioate => L-Lysine. meso-2,6-Diaminoheptanedioate <=> L-Lysine + CO2 (R00451, EC 4.1.1.20). Catalysed by diaminopimelate decarboxylase: CW740_00475; bifunctional diaminopimelate decarboxylase / aspartate kinase: CW740_08520, CW740_10045.

[Shikimate pathway, phosphoenolpyruvate + erythrose-4P => chorismate (module M00022, complete in this genome)]
1. Phosphoenolpyruvate + D-Erythrose 4-phosphate => 2-Dehydro-3-deoxy-D-arabino-heptonate 7-phosphate. Phosphoenolpyruvate + D-Erythrose 4-phosphate + H2O <=> 2-Dehydro-3-deoxy-D-arabino-heptonate 7-phosphate + Orthophosphate (R01826, EC 2.5.1.54). Catalysed by 3-deoxy-7-phosphoheptulonate synthase: CW740_09925; 3-deoxy-7-phosphoheptulonate synthase: aroF (CW740_04620).
2. 2-Dehydro-3-deoxy-D-arabino-heptonate 7-phosphate => 3-Dehydroquinate. 2-Dehydro-3-deoxy-D-arabino-heptonate 7-phosphate <=> 3-Dehydroquinate + Orthophosphate (R03083, EC 4.2.3.4). Catalysed by 3-dehydroquinate synthase: CW740_10450.
3. 3-Dehydroquinate => 3-Dehydroshikimate. 3-Dehydroquinate <=> 3-Dehydroshikimate + H2O (R03084, EC 4.2.1.10). Catalysed by 3-dehydroquinate dehydratase II: aroQ (CW740_01035).
4. 3-Dehydroshikimate => Shikimate. Shikimate + NADP+ <=> 3-Dehydroshikimate + NADPH + H+ (R02413, EC 1.1.1.25). Catalysed by shikimate dehydrogenase: CW740_00530.
5. Shikimate => Shikimate 3-phosphate. ATP + Shikimate <=> ADP + Shikimate 3-phosphate (R02412, EC 2.7.1.71). Catalysed by shikimate kinase: CW740_10455.
6. Shikimate 3-phosphate => 5-O-(1-Carboxyvinyl)-3-phosphoshikimate. Phosphoenolpyruvate + Shikimate 3-phosphate <=> Orthophosphate + 5-O-(1-Carboxyvinyl)-3-phosphoshikimate (R03460, EC 2.5.1.19). Catalysed by 3-phosphoshikimate 1-carboxyvinyltransferase: aroA (CW740_04660).
7. 5-O-(1-Carboxyvinyl)-3-phosphoshikimate => Chorismate. 5-O-(1-Carboxyvinyl)-3-phosphoshikimate <=> Chorismate + Orthophosphate (R01714, EC 4.2.3.5). Catalysed by chorismate synthase: CW740_04665.

[Tryptophan biosynthesis, chorismate => tryptophan (module M00023, complete in this genome)]
1. Chorismate => Anthranilate. Chorismate + Ammonia <=> Anthranilate + Pyruvate + H2O (R00985, EC 4.1.3.27). Catalysed by anthranilate synthase component I: CW740_04625; anthranilate synthase component II: CW740_04630. Alternatively: Chorismate + L-Glutamine <=> Anthranilate + Pyruvate + L-Glutamate (R00986, EC 4.1.3.27). Catalysed by anthranilate synthase component I: CW740_04625; anthranilate synthase component II: CW740_04630.
2. Anthranilate => N-(5-Phospho-D-ribosyl)anthranilate. N-(5-Phospho-D-ribosyl)anthranilate + Diphosphate <=> Anthranilate + 5-Phospho-alpha-D-ribose 1-diphosphate (R01073, EC 2.4.2.18). Catalysed by anthranilate phosphoribosyltransferase: trpD (CW740_04635).
3. N-(5-Phospho-D-ribosyl)anthranilate <=> 1-(2-Carboxyphenylamino)-1-deoxy-D-ribulose 5-phosphate (R03509, EC 5.3.1.24). Catalysed by indole-3-glycerol phosphate synthase / phosphoribosylanthranilate isomerase: CW740_04640.
4. 1-(2-Carboxyphenylamino)-1-deoxy-D-ribulose 5-phosphate => Indoleglycerol phosphate. 1-(2-Carboxyphenylamino)-1-deoxy-D-ribulose 5-phosphate <=> Indoleglycerol phosphate + CO2 + H2O (R03508, EC 4.1.1.48). Catalysed by indole-3-glycerol phosphate synthase / phosphoribosylanthranilate isomerase: CW740_04640.
5. Indoleglycerol phosphate => L-Tryptophan. L-Serine + Indoleglycerol phosphate <=> L-Tryptophan + D-Glyceraldehyde 3-phosphate + H2O (R02722, EC 4.2.1.20). Catalysed by tryptophan synthase alpha chain: CW740_04650; tryptophan synthase beta chain: trpB (CW740_04645).

[Glycolysis, core module involving three-carbon compounds (module M00002, complete in this genome)]
1. Glycerone phosphate <=> D-Glyceraldehyde 3-phosphate. D-Glyceraldehyde 3-phosphate <=> Glycerone phosphate (R01015, EC 5.3.1.1). Catalysed by triosephosphate isomerase (TIM): CW740_11010.
2. D-Glyceraldehyde 3-phosphate <=> 3-Phospho-D-glyceroyl phosphate. D-Glyceraldehyde 3-phosphate + Orthophosphate + NAD+ <=> 3-Phospho-D-glyceroyl phosphate + NADH + H+ (R01061, EC 1.2.1.12). Catalysed by glyceraldehyde 3-phosphate dehydrogenase (phosphorylating): gap (CW740_11660).
3. 3-Phospho-D-glyceroyl phosphate <=> 3-Phospho-D-glycerate. ATP + 3-Phospho-D-glycerate <=> ADP + 3-Phospho-D-glyceroyl phosphate (R01512, EC 2.7.2.3). Catalysed by phosphoglycerate kinase: pgk (CW740_11655).
4. 3-Phospho-D-glycerate <=> 2-Phospho-D-glycerate. 2-Phospho-D-glycerate <=> 3-Phospho-D-glycerate (R01518, EC 5.4.2.12). Catalysed by 2,3-bisphosphoglycerate-independent phosphoglycerate mutase: CW740_10745.
5. 2-Phospho-D-glycerate <=> Phosphoenolpyruvate. 2-Phospho-D-glycerate <=> Phosphoenolpyruvate + H2O (R00658, EC 4.2.1.11). Catalysed by enolase 1/2/3: CW740_03905.
6. Phosphoenolpyruvate => Pyruvate. ATP + Pyruvate <=> ADP + Phosphoenolpyruvate (R00200, EC 2.7.1.40). Catalysed by pyruvate kinase: pyk (CW740_07355).

[Serine biosynthesis, glycerate-3P => serine (module M00020, complete in this genome)]
1. 3-Phospho-D-glycerate <=> 3-Phosphonooxypyruvate. 3-Phospho-D-glycerate + NAD+ <=> 3-Phosphonooxypyruvate + NADH + H+ (R01513, EC 1.1.1.95). Catalysed by D-3-phosphoglycerate dehydrogenase / 2-oxoglutarate reductase: CW740_11625.
2. 3-Phosphonooxypyruvate <=> O-Phospho-L-serine. O-Phospho-L-serine + 2-Oxoglutarate <=> 3-Phosphonooxypyruvate + L-Glutamate (R04173, EC 2.6.1.52). Catalysed by phosphoserine aminotransferase: CW740_04110.
3. O-Phospho-L-serine => L-Serine. O-Phospho-L-serine + H2O <=> L-Serine + Orthophosphate (R00582, EC 3.1.3.3). Catalysed by phosphoserine phosphatase: serB (CW740_09415).

[Citrate cycle, first carbon oxidation, oxaloacetate => 2-oxoglutarate (module M00010, complete in this genome)]
1. Oxaloacetate + Acetyl-CoA => Citrate. Citrate + CoA <=> Acetyl-CoA + H2O + Oxaloacetate (R00351, EC 2.3.3.1, 2.3.3.5). Catalysed by citrate synthase: gltA (CW740_07285); 2-methylcitrate synthase: CW740_07615.
2. Citrate => Isocitrate. Citrate <=> cis-Aconitate + H2O (R01325, EC 4.2.1.3). Catalysed by aconitate hydratase: acnA (CW740_10270); aconitate hydratase 2 / 2-methylisocitrate dehydratase: acnB (CW740_04990). Then: Isocitrate <=> cis-Aconitate + H2O (R01900, EC 4.2.1.3). Catalysed by aconitate hydratase: acnA; aconitate hydratase 2 / 2-methylisocitrate dehydratase: acnB. Alternatively: Citrate <=> Isocitrate (R01324, EC 4.2.1.3). Catalysed by aconitate hydratase: acnA; aconitate hydratase 2 / 2-methylisocitrate dehydratase: acnB.
3. Isocitrate => 2-Oxoglutarate. Isocitrate + NADP+ <=> Oxalosuccinate + NADPH + H+ (R01899, EC 1.1.1.42). Catalysed by isocitrate dehydrogenase: CW740_05275. Then: Oxalosuccinate <=> 2-Oxoglutarate + CO2 (R00268, EC 1.1.1.42). Catalysed by isocitrate dehydrogenase: CW740_05275. Alternatively: Isocitrate + NADP+ <=> 2-Oxoglutarate + CO2 + NADPH + H+ (R00267, EC 1.1.1.42). Catalysed by isocitrate dehydrogenase: CW740_05275.

[Proline biosynthesis, glutamate => proline (module M00015, complete in this genome)]
1. L-Glutamate => L-Glutamyl 5-phosphate. ATP + L-Glutamate <=> ADP + L-Glutamyl 5-phosphate (R00239, EC 2.7.2.11). Catalysed by glutamate 5-kinase: proB (CW740_07020), proB (CW740_07030).
2. L-Glutamyl 5-phosphate => L-Glutamate 5-semialdehyde. L-Glutamate 5-semialdehyde + Orthophosphate + NADP+ <=> L-Glutamyl 5-phosphate + NADPH + H+ (R03313, EC 1.2.1.41). Catalysed by glutamate-5-semialdehyde dehydrogenase: CW740_07035.
3. L-Glutamate 5-semialdehyde => (S)-1-Pyrroline-5-carboxylate. L-Glutamate 5-semialdehyde <=> (S)-1-Pyrroline-5-carboxylate + H2O (R03314). Non-enzymatic.
4. (S)-1-Pyrroline-5-carboxylate => L-Proline. L-Proline + NADP+ <=> (S)-1-Pyrroline-5-carboxylate + NADPH + H+ (R01251, EC 1.5.1.2). Catalysed by pyrroline-5-carboxylate reductase: CW740_00830.

[Cysteine biosynthesis, serine => cysteine (module M00021, complete in this genome)]
1. L-Serine => O-Acetyl-L-serine. L-Serine + Acetyl-CoA <=> O-Acetyl-L-serine + CoA (R00586, EC 2.3.1.30). Catalysed by serine O-acetyltransferase: cysE (CW740_07095).
2. O-Acetyl-L-serine + Hydrogen sulfide => L-Cysteine. O-Acetyl-L-serine + Hydrogen sulfide <=> L-Cysteine + Acetate (R00897, EC 2.5.1.47). Catalysed by cysteine synthase: CW740_00360, cysK (CW740_04780).

[Cysteine biosynthesis, homocysteine + serine => cysteine (module M00338, complete in this genome)]
1. L-Serine + L-Homocysteine => L-Cystathionine. L-Serine + L-Homocysteine <=> L-Cystathionine + H2O (R01290, EC 4.2.1.22). Catalysed by cystathionine beta-synthase: CW740_08255.
2. L-Cystathionine => L-Cysteine. L-Cystathionine + H2O <=> L-Cysteine + Ammonia + 2-Oxobutanoate (R01001, EC 4.4.1.1). Catalysed by cystathionine gamma-lyase: CW740_08245.

[Methionine biosynthesis, aspartate => homoserine => methionine (module M00017, partly present)]
1. L-Aspartate => 4-Phospho-L-aspartate. Reaction R00480 (CW740_04800, CW740_08520, CW740_10045), as in step 1 of module M00016.
2. 4-Phospho-L-aspartate => L-Aspartate 4-semialdehyde. Reaction R02291 (CW740_06975), as in step 2 of module M00016.
3. L-Aspartate 4-semialdehyde => L-Homoserine. L-Homoserine + NAD+ <=> L-Aspartate 4-semialdehyde + NADH + H+ (R01773, EC 1.1.1.3). Catalysed by bifunctional aspartokinase / homoserine dehydrogenase 2: CW740_04800. Alternatively: L-Homoserine + NADP+ <=> L-Aspartate 4-semialdehyde + NADPH + H+ (R01775, EC 1.1.1.3). Catalysed by bifunctional aspartokinase / homoserine dehydrogenase 2: CW740_04800.
4. L-Homoserine => O-Succinyl-L-homoserine. Succinyl-CoA + L-Homoserine <=> CoA + O-Succinyl-L-homoserine (R01777, EC 2.3.1.46). Catalysed by homoserine O-acetyltransferase/O-succinyltransferase: CW740_04790.
5. O-Succinyl-L-homoserine => L-Cystathionine. O-Succinyl-L-homoserine + L-Cysteine <=> L-Cystathionine + Succinate (R03260, EC 2.5.1.48). Catalysed by cystathionine gamma-synthase: metB (CW740_04795).
6. From the product of step 3: L-Homoserine => O-Phospho-L-homoserine. Reaction R01771. No gene is listed for this step.
7. O-Phospho-L-homoserine => L-Cystathionine. Reaction R13363. No gene is listed for this step.
8. L-Cystathionine => L-Homocysteine. Reaction R01286. No gene is listed for this step.
9. L-Homocysteine => L-Methionine. 5-Methyltetrahydrofolate + L-Homocysteine <=> Tetrahydrofolate + L-Methionine (R00946, EC 2.1.1.13). Catalysed by 5-methyltetrahydrofolate--homocysteine methyltransferase: CW740_04830.

[Pentose phosphate pathway, non-oxidative phase, fructose-6P => ribose-5P (module M00007, partly present)]
1. D-Fructose 6-phosphate + D-Glyceraldehyde 3-phosphate <=> D-Erythrose 4-phosphate + D-Xylulose 5-phosphate (R01067, EC 2.2.1.1). Catalysed by transketolase: tkt (CW740_11665).
2. D-Erythrose 4-phosphate + D-Fructose 6-phosphate <=> Sedoheptulose 7-phosphate + D-Glyceraldehyde 3-phosphate. Reaction R08575. No gene is listed for this step.
3. Sedoheptulose 7-phosphate + D-Glyceraldehyde 3-phosphate <=> D-Ribose 5-phosphate + D-Xylulose 5-phosphate (R01641, EC 2.2.1.1). Catalysed by transketolase: tkt.
4. D-Xylulose 5-phosphate <=> D-Ribulose 5-phosphate. D-Ribulose 5-phosphate <=> D-Xylulose 5-phosphate (R01529, EC 5.1.3.1). Catalysed by ribulose-phosphate 3-epimerase: CW740_00500.
5. D-Ribulose 5-phosphate <=> D-Ribose 5-phosphate. D-Ribose 5-phosphate <=> D-Ribulose 5-phosphate (R01056, EC 5.3.1.6). Catalysed by ribose 5-phosphate isomerase A: CW740_11595.

[Isoleucine biosynthesis, pyruvate => 2-oxobutanoate (module M00535, partly present)]
1. Pyruvate => (R)-2-Methylmalate. Reaction R07399. No gene is listed for this step.
2. (R)-2-Methylmalate => 2-Methylmaleate. (R)-2-Methylmalate <=> 2-Methylmaleate + H2O (R03896, EC 4.2.1.35). Catalysed by 3-isopropylmalate/(R)-2-methylmalate dehydratase large subunit: leuC (CW740_07740); 3-isopropylmalate/(R)-2-methylmalate dehydratase small subunit: leuD (CW740_07735).
3. 2-Methylmaleate => D-erythro-3-Methylmalate. 2-Methylmaleate + H2O <=> D-erythro-3-Methylmalate (R03898, EC 4.2.1.35). Catalysed by 3-isopropylmalate/(R)-2-methylmalate dehydratase large subunit: leuC; 3-isopropylmalate/(R)-2-methylmalate dehydratase small subunit: leuD.
4. D-erythro-3-Methylmalate => 2-Oxobutanoate. 2-Oxobutanoate + CO2 + NADH + H+ <=> D-erythro-3-Methylmalate + NAD+ (R00994, EC 1.1.1.85). Catalysed by 3-isopropylmalate dehydrogenase: leuB (CW740_07730).

[Formaldehyde assimilation, ribulose monophosphate pathway (module M00345, partly present)]
1. D-Ribulose 5-phosphate + Formaldehyde <=> D-arabino-Hex-3-ulose 6-phosphate. Reaction R05338. No gene is listed for this step.
2. D-arabino-Hex-3-ulose 6-phosphate <=> D-Fructose 6-phosphate. Reaction R05339. No gene is listed for this step.
3. D-Fructose 6-phosphate <=> D-Fructose 1,6-bisphosphate. ATP + D-Fructose 6-phosphate <=> ADP + D-Fructose 1,6-bisphosphate (R00756, EC 2.7.1.11). Catalysed by ATP-dependent phosphofructokinase / diphosphate-dependent phosphofructokinase: CW740_02710.
4. D-Fructose 1,6-bisphosphate <=> D-Glyceraldehyde 3-phosphate. D-Fructose 1,6-bisphosphate <=> Glycerone phosphate + D-Glyceraldehyde 3-phosphate (R01068, EC 4.1.2.13). Catalysed by fructose-bisphosphate aldolase, class II: CW740_11650.

[Further reactions]
* L-Glutamate => N-Acetyl-L-glutamate. Acetyl-CoA + L-Glutamate <=> CoA + N-Acetyl-L-glutamate (R00259, EC 2.3.1.1). Catalysed by amino-acid N-acetyltransferase: CW740_11520.
* N-Acetyl-L-glutamate 5-semialdehyde => N-Acetylornithine. N-Acetylornithine + 2-Oxoglutarate <=> N-Acetyl-L-glutamate 5-semialdehyde + L-Glutamate (R02283, EC 2.6.1.11). Catalysed by acetylornithine/N-succinyldiaminopimelate aminotransferase: CW740_03595.
* L-Methionine => S-Adenosyl-L-methionine. Orthophosphate + Diphosphate + S-Adenosyl-L-methionine <=> ATP + L-Methionine + H2O (R00177, EC 2.5.1.6). Catalysed by S-adenosylmethionine synthetase: CW740_00935.
* Chorismate <=> Prephenate (R01715, EC 5.4.99.5). Catalysed by chorismate mutase: CW740_04380.
* Phenylpyruvate => L-Phenylalanine. L-Phenylalanine + 2-Oxoglutarate <=> Phenylpyruvate + L-Glutamate (R00694, EC 2.6.1.1, 2.6.1.9). Catalysed by aspartate aminotransferase: CW740_04190; histidinol-phosphate aminotransferase: CW740_03925, CW740_04120.
* 3-(4-Hydroxyphenyl)pyruvate => L-Tyrosine. L-Tyrosine + 2-Oxoglutarate <=> 3-(4-Hydroxyphenyl)pyruvate + L-Glutamate (R00734, EC 2.6.1.1, 2.6.1.9). Catalysed by aspartate aminotransferase: CW740_04190; histidinol-phosphate aminotransferase: CW740_03925, CW740_04120.
* D-Ribose 5-phosphate => 5-Phospho-alpha-D-ribose 1-diphosphate. ATP + D-Ribose 5-phosphate <=> AMP + 5-Phospho-alpha-D-ribose 1-diphosphate (R01049, EC 2.7.6.1). Catalysed by ribose-phosphate pyrophosphokinase: CW740_02820, CW740_06065, CW740_06335.
* 5-Phospho-alpha-D-ribose 1-diphosphate => 1-(5-Phospho-D-ribosyl)-ATP. 1-(5-Phospho-D-ribosyl)-ATP + Diphosphate <=> ATP + 5-Phospho-alpha-D-ribose 1-diphosphate (R01071, EC 2.4.2.17). Catalysed by ATP phosphoribosyltransferase: CW740_03920.
* N-(5'-Phospho-D-1'-ribulosylformimino)-5-amino-1-(5''-phospho-D-ribosyl)-4-imidazolecarboxamide => D-erythro-1-(Imidazol-4-yl)glycerol 3-phosphate. N-(5'-Phospho-D-1'-ribulosylformimino)-5-amino-1-(5''-phospho-D-ribosyl)-4-imidazolecarboxamide + L-Glutamine <=> D-erythro-1-(Imidazol-4-yl)glycerol 3-phosphate + 1-(5'-Phosphoribosyl)-5-amino-4-imidazolecarboxamide + L-Glutamate (R04558, EC 4.3.2.10). Catalysed by imidazole glycerol-phosphate synthase subunit HisF: CW740_03940; imidazole glycerol-phosphate synthase subunit HisH: hisH (CW740_03935).
* D-erythro-1-(Imidazol-4-yl)glycerol 3-phosphate => 3-(Imidazol-4-yl)-2-oxopropyl phosphate. D-erythro-1-(Imidazol-4-yl)glycerol 3-phosphate <=> 3-(Imidazol-4-yl)-2-oxopropyl phosphate + H2O (R03457, EC 4.2.1.19). Catalysed by imidazoleglycerol-phosphate dehydratase: CW740_03930.
* 3-(Imidazol-4-yl)-2-oxopropyl phosphate => L-Histidinol phosphate. L-Histidinol phosphate + 2-Oxoglutarate <=> 3-(Imidazol-4-yl)-2-oxopropyl phosphate + L-Glutamate (R03243, EC 2.6.1.9). Catalysed by histidinol-phosphate aminotransferase: CW740_03925, CW740_04120.
* L-2-Aminoadipate 6-semialdehyde => N6-(L-1,3-Dicarboxypropyl)-L-lysine. N6-(L-1,3-Dicarboxypropyl)-L-lysine + NADP+ + H2O <=> L-Glutamate + L-2-Aminoadipate 6-semialdehyde + NADPH + H+ (R02315, EC 1.5.1.10). Catalysed by saccharopine dehydrogenase (NADP+, L-glutamate forming): CW740_04755.
* 3-Methyl-2-oxobutanoic acid => alpha-Isopropylmalate. alpha-Isopropylmalate + CoA <=> Acetyl-CoA + 3-Methyl-2-oxobutanoic acid + H2O (R01213, EC 2.3.3.13). Catalysed by 2-isopropylmalate synthase: CW740_03655.
* alpha-Isopropylmalate => (2R,3S)-3-Isopropylmalate. (2R,3S)-3-Isopropylmalate <=> alpha-Isopropylmalate (R10170, EC 4.2.1.33). Catalysed by 3-isopropylmalate/(R)-2-methylmalate dehydratase large subunit: leuC; 3-isopropylmalate/(R)-2-methylmalate dehydratase small subunit: leuD.
* (2R,3S)-3-Isopropylmalate => 4-Methyl-2-oxopentanoate. (2R,3S)-3-Isopropylmalate + NAD+ <=> 4-Methyl-2-oxopentanoate + CO2 + NADH + H+ (R10052, EC 1.1.1.85). Catalysed by 3-isopropylmalate dehydrogenase: leuB.
* L-Aspartate <=> Oxaloacetate. L-Aspartate + 2-Oxoglutarate <=> Oxaloacetate + L-Glutamate (R00355, EC 2.6.1.1). Catalysed by aspartate aminotransferase: CW740_04190.
* L-Aspartate => L-Asparagine. ATP + L-Aspartate + Ammonia <=> AMP + Diphosphate + L-Asparagine (R00483, EC 6.3.1.1). Catalysed by aspartate--ammonia ligase: CW740_02525.
* L-Aspartate => L-Asparagine. ATP + L-Aspartate + L-Glutamine + H2O <=> AMP + Diphosphate + L-Asparagine + L-Glutamate (R00578, EC 6.3.5.4). Catalysed by asparagine synthase (glutamine-hydrolysing): asnB (CW740_09640).
* L-Glutamate => L-Glutamine. ATP + L-Glutamate + Ammonia <=> ADP + Orthophosphate + L-Glutamine (R00253, EC 6.3.1.2). Catalysed by glutamine synthetase: glnA (CW740_10685).
* L-Threonine <=> Glycine. L-Threonine <=> Glycine + Acetaldehyde (R00751, EC 4.1.2.48). Catalysed by threonine aldolase: CW740_05295.
* Glycine <=> L-Serine. 5,10-Methylenetetrahydrofolate + Glycine + H2O <=> Tetrahydrofolate + L-Serine (R00945, EC 2.1.2.1). Catalysed by glycine hydroxymethyltransferase: glyA (CW740_02120).
* L-Serine => Pyruvate. L-Serine <=> Pyruvate + Ammonia (R00220, EC 4.3.1.17). Catalysed by L-serine dehydratase: CW740_07645.
* (S)-1-Pyrroline-5-carboxylate => L-Proline. L-Proline + NAD+ <=> (S)-1-Pyrroline-5-carboxylate + NADH + H+ (R01248, EC 1.5.1.2). Catalysed by pyrroline-5-carboxylate reductase: CW740_00830.
* O-Phospho-L-serine => L-Cysteine. O-Phospho-L-serine + Hydrogen sulfide <=> L-Cysteine + Orthophosphate (R07274, EC 2.5.1.47). Catalysed by cysteine synthase: CW740_00360, cysK.
* L-Phenylalanine => L-Tyrosine. Tetrahydrobiopterin + L-Phenylalanine + Oxygen <=> Dihydrobiopterin + L-Tyrosine + H2O (R01795, EC 1.14.16.1). Catalysed by phenylalanine-4-hydroxylase: CW740_05845, CW740_07155.
* L-Histidinol => L-Histidine. L-Histidinol + 2 NAD+ + H2O <=> L-Histidine + 2 NADH + 2 H+ (R01158, EC 1.1.1.23). Catalysed by histidinol dehydrogenase: hisD (CW740_03950).

[Modules complete in this genome]
* Serine biosynthesis, glycerate-3P => serine (M00020)
* Cysteine biosynthesis, serine => cysteine (M00021)
* Shikimate pathway, phosphoenolpyruvate + erythrose-4P => chorismate (M00022)
* Tryptophan biosynthesis, chorismate => tryptophan (M00023)
* Cysteine biosynthesis, homocysteine + serine => cysteine (M00338)
* Citrate cycle, first carbon oxidation, oxaloacetate => 2-oxoglutarate (M00010)
* Glycolysis, core module involving three-carbon compounds (M00002)
* PRPP biosynthesis, ribose-5P => PRPP (M00005)
* Proline biosynthesis, glutamate => proline (M00015)
* Lysine biosynthesis, succinyl-DAP pathway, aspartate => lysine (M00016)
* Leucine biosynthesis, 2-oxoisovalerate => 2-oxoisocaproate (M00432)
